1,2-propanediol biosynthesis from lactate (engineered) in an organism or community that the file does not name
Subsystem of filtered-Reactions.tbl (DriesClose/Validation-PaRMMoSaHN), a genome-scale metabolic model of an organism or community that the file does not name. It holds 3 reactions and 1 gene.

1. lactoyl-CoA:propanoate CoA-transferase (rxn01056_c0), EC 2.8.3.1
   Propionate + Lactoyl-CoA ⇌ H+ + L-Lactate + Propionyl-CoA  (cytosol)
   Genes: NOEMGP_10680

2. Acetyl-CoA:propanoate CoA-transferase (rxn00677_c0), EC 2.8.3.1
   Acetyl-CoA + Propionate ⇌ Acetate + Propionyl-CoA  (cytosol)
   Genes: NOEMGP_10680

3. rxn03798 (rxn03798_c0), EC 2.8.3.1
   Acetate + Lactoyl-CoA ⇌ H+ + Acetyl-CoA + L-Lactate  (cytosol)
   Genes: NOEMGP_10680